# Taurine and hypotaurine metabolism - Escherichia coli KO11FL
KEGG pathway ekf00430
Organism: Escherichia coli KO11FL (Prokaryotes > Bacteria > Enterobacteria > Escherichia)
Derived from the reference map by orthology, which does not show that the pathway is active here.
Class: Metabolism > Metabolism of other amino acids

Phosphate acetyltransferase-acetate kinase pathway, acetyl-CoA => acetate (module M00579, complete in this genome)
Step 1: Acetyl-CoA <=> Acetyl phosphate. Acetyl-CoA + Orthophosphate <=> CoA + Acetyl phosphate (R00230, EC 2.3.1.8). Catalysed by phosphate acetyltransferase: pta (KO11_11210).
Step 2: Acetyl phosphate <=> Acetate. ATP + Acetate <=> ADP + Acetyl phosphate (R00315, EC 2.7.2.1). Catalysed by acetate kinase: ackA (KO11_11215).

Further reactions
* L-Cysteate => Taurine. L-Cysteate <=> Taurine + CO2 (R01682, EC 4.1.1.15). Catalysed by glutamate decarboxylase: gadA (KO11_05180).
* Taurine => 5-L-Glutamyl-taurine. (5-L-Glutamyl)-peptide + Taurine <=> Peptide + 5-L-Glutamyl-taurine (R01687, EC 2.3.2.2). Catalysed by gamma-glutamyltranspeptidase / glutathione hydrolase: ggt (KO11_05545).
* Taurine => Aminoacetaldehyde + Sulfite. Taurine + 2-Oxoglutarate + Oxygen <=> Sulfite + Aminoacetaldehyde + Succinate + CO2 (R05320, EC 1.14.11.17). Catalysed by taurine dioxygenase: tauD (KO11_21755).
* 3-Sulfino-L-alanine => Hypotaurine. 3-Sulfino-L-alanine <=> Hypotaurine + CO2 (R02466, EC 4.1.1.15). Catalysed by glutamate decarboxylase: gadA.

Modules complete in this genome
* Phosphate acetyltransferase-acetate kinase pathway, acetyl-CoA => acetate (M00579)
